# Cardiolipin Biosynthesis CL(10:0/15:0/16:0/27:1(9Z)) (SMP0004011, PW004809)

Organism: Saccharomyces cerevisiae
Category: Metabolite Pathway / Metabolic

## Description
The biosynthesis of cardiolipin (CL) begins in the endoplasmic reticulum. Glycerone phosphate interacts with an NADPH resulting in the release of NADP and glycerol 3-phosphate. Glycerol 3-phosphate reacts with glycerol-3-phosphate O-acyltransferase resulting in the release of 1-acyl-sn-glycerol 3-phosphate (lysophosphatidic acid or LysoPA). The resulting compound reacts with an acyl-CoA via lysophosphatidate acyltransferase, resulting in the release of a phosphatidic acid (PA or 1,2-diacyl-sn-glycerol 3-phosphate). Phosphatidic acid is transported to the mitochondrial outer membrane. Once in, it gets transported into the mitochondrial inner membrane. The phosphatidic acid reacts with cytidine triphosphate through a phosphatidate cytidyltransferase resulting in the release of a CDP-diacylglycerol (CDP-DG). The resulting compound reacts with a glycerol 3-phosphate through a CDP-diacylglycerol-glycerol-3-phosphate 3-phosphatidyltransferase resulting in the release of cytidine monophosphate and phosphatidylglycerophosphate (PGP). PGP reacts with phosphatidylglycerophosphatase GEP4 resulting in the release of phosphatidylglycerol (PG). PG reacts with a CDP-DG through a cardiolipin synthase resulting in the release of CL and cytidine monophosphate. Cardiolipin remodelling begins with the removal of an acyl chain to form 1-monolysocardiolipin (1-MLCL) via the lipase Cld1p. This is followed by the enzyme Taz1p transferring an acyl chain from a phospholipid (e.g. phosphatidylcholine) to reform cardiolipin.

## Reactions
1. Hydrogen Ion + Glycerone phosphate + NADPH => NADP + Glycerol 3-phosphate
2. (2E)-Hexadecenoyl-CoA + Glycerol 3-phosphate => Coenzyme A + 1-palmitoylglycerol 3-phosphate; catalysed by Glycerol-3-phosphate O-acyltransferase (GPT2, SCT1)
3. Palmityl-CoA + 1-palmitoylglycerol 3-phosphate => Coenzyme A + PA(10:0/15:0); catalysed by oleoyl-CoA: lysophosphatidate acyltransferase (LOA1, ALE1, TGL4, SLC1, TGL5)
4. Transport: PA(10:0/15:0) [Endoplasmic Reticulum] => PA(10:0/15:0) [Mitochondrial Outer Membrane]; transporter: ERMES COMPLEX (MMM1, MDM12, MDM10, MDM34)
5. Transport: PA(10:0/15:0) [Mitochondrial Outer Membrane] => PA(10:0/15:0) [Inner Membrane]; transporter: Ups1/Mdm35p heterodimer (UPS1, MDM35)
6. PA(10:0/15:0) + Cytidine triphosphate + Hydrogen Ion => CDP-DG(10:0/15:0) + Pyrophosphate; catalysed by Phosphatidate cytidylyltransferase (CDS1, TAM41); EC 2.7.7.41
7. CDP-DG(10:0/15:0) + Glycerol 3-phosphate => Cytidine monophosphate + PGP(16:0/16:0) + Hydrogen Ion; catalysed by CDP-diacylglycerol--glycerol-3-phosphate 3-phosphatidyltransferase (PGS1); EC 2.7.8.5
8. Water + PGP(16:0/16:0) => PG(16:0/16:0) + Phosphate; catalysed by Phosphatidylglycerophosphatase GEP4, mitochondrial (GEP4); EC 3.1.3.27
9. PG(16:0/16:0) + CDP-DG(16:0/27:1(9Z)) => Cytidine monophosphate + Hydrogen Ion + CL(10:0/15:0/16:0/27:1(9Z)); catalysed by Cardiolipin synthase (CMP-forming) (CRD1); EC 2.7.8.41
10. CL(10:0/15:0/16:0/27:1(9Z)) => CL(10:0/15:0/16:0/27:1(9Z)) (the change is not specified)
11. CL(10:0/15:0/16:0/27:1(9Z)) => 1-MLCL(0:0/16:0/16:0/16:0); catalysed by lipase Cldp1 (CENPK1137D_3078)
12. 1-MLCL(0:0/16:0/16:0/16:0) => 2-MLCL(16:0/16:0/16:0/0:0)
13. 2-MLCL(16:0/16:0/16:0/0:0) => 2-MLCL(16:0/16:0/16:0/0:0) (the change is not specified)
14. 2-MLCL(16:0/16:0/16:0/0:0) => CL(10:0/15:0/16:0/27:1(9Z)); catalysed by transacylase Taz1p (CENPK1137D_1833)

## Proteins
Glycerol-3-phosphate O-acyltransferase 2 (GPT2, P36148); Glycerol-3-phosphate O-acyltransferase 1 (SCT1, P32784); acyl-CoA:lyso-phospholipid acyltransferase (ALE1, Q08548); Probable 1-acyl-sn-glycerol-3-phosphate acyltransferase (SLC1, P33333); Lipase 4 (TGL4, P36165); Lysophosphatidic acid:oleoyl-CoA acyltransferase 1 (LOA1, Q06508); Lipase 5 (TGL5, Q12043); CDP-diacylglycerol--glycerol-3-phosphate 3-phosphatidyltransferase (PGS1, P25578); Phosphatidate cytidylyltransferase, mitochondrial (TAM41, P53230); Phosphatidylglycerophosphatase GEP4, mitochondrial (GEP4, P38812); Protein UPS1, mitochondrial (UPS1, Q05776); Mitochondrial distribution and morphology protein 34 (MDM34, P53083); Phosphatidate cytidylyltransferase (CDS1, P38221); Mitochondrial distribution and morphology protein 35 (MDM35, O60200); Maintenance of mitochondrial morphology protein 1 (MMM1, P41800); Mitochondrial distribution and morphology protein 10 (MDM10, P18409); Mitochondrial distribution and morphology protein 12 (MDM12, Q92328); Cardiolipin synthase (CMP-forming) (CRD1, Q07560); lipase Cldp1 (CENPK1137D_3078, N1P9W4); transacylase Taz1p (CENPK1137D_1833, N1NWI7)

## Metabolites
(2E)-Hexadecenoyl-CoA; 1-MLCL(0:0/16:0/16:0/16:0); 1-palmitoylglycerol 3-phosphate; 2-MLCL(16:0/16:0/16:0/0:0); CDP-DG(10:0/15:0); CDP-DG(16:0/27:1(9Z)); CL(10:0/15:0/16:0/27:1(9Z)); Coenzyme A; Cytidine monophosphate; Cytidine triphosphate; Glycerol 3-phosphate; Glycerone phosphate; Hydrogen Ion; NADP; NADPH; PA(10:0/15:0); PG(16:0/16:0); PGP(16:0/16:0); Palmityl-CoA; Phosphate; Pyrophosphate; Water

## References
PMID 8196651, PMID 7961476, PMID 15210723, PMID 7476212, PMID 8789261, PMID 9169874, PMID 11544256, PMID 8196765, PMID 24374639, PMID 7608137, PMID 1332308, PMID 8972579, PMID 8203164